Path2Models BMID000000142346: Chloroalkane and chloroalkene degradation
Organism: Alteromonas macleodii ATCC 27126
8 reactions and 6 genes.
The model assigns no subsystems; reactions are grouped by the KEGG pathway of their KEGG reaction, so a group may be only a fragment of its pathway. Arrows are two-way because the pipeline did not curate directions.

1. trans-1,3-Dichloropropene chlorohydrolase (MNXR16045_i), EC 3.8.1.5
   H2O + (E)-1,3-dichloropropene ⇌ H(+) + Cl(-) + 3-chloroprop-2-en-1-ol  (intracellular)
   Genes: MASE_07990

2. trans-3-Chloro-2-propene-1-ol:NAD+ oxidoreductase (MNXR15972_i), EC 1.1.1.1
   H(+) + NADH(2-) + trans-3-Chloroallyl aldehyde ⇌ 3-chloroprop-2-en-1-ol + NAD(+)  (intracellular)
   Genes: MASE_14560

3. cis-3-chloro-2-propene-1-ol:NAD+ oxidoreductase (MNXR15973_i), EC 1.1.1.1
   H(+) + NADH(2-) + cis-3-Chloroallyl aldehyde ⇌ cis-3-chloroprop-2-en-1-ol + NAD(+)  (intracellular)
   Genes: MASE_14560

4. cis-1,3-Dichloropropene chlorohydrolase (MNXR16046_i), EC 3.8.1.5
   H2O + (Z)-1,3-dichloropropene ⇌ H(+) + Cl(-) + cis-3-chloroprop-2-en-1-ol  (intracellular)
   Genes: MASE_07990

5. Chloroacetic acid halidohydrolase (MNXR9912_i), EC 3.8.1.10, 3.8.1.2, 3.8.1.3, 3.8.1.9
   H(+) + glycolate + Cl(-) ⇌ chloroacetate + H2O  (intracellular)
   Genes: MASE_01255 or MASE_07845

6. 1,2-Dichloroethane halidohydrolase (MNXR9958_i), EC 3.8.1.5
   H2O + 1,2-dichloroethane ⇌ H(+) + 2-chloroethanol + Cl(-)  (intracellular)
   Genes: MASE_07990

7. 2-chloroethanol:cytochrome c oxidoreductase (MNXR59819_i), EC 1.1.2.8
   2 H(+) + chloroacetaldehyde + 2 ferrocytochrome c ⇌ 2 ferricytochrome c + 2-chloroethanol  (intracellular)
   Genes: MASE_05380 or MASE_15465

8. 2-chloroethanol:cytochrome c oxidoreductase (MNXR61041_i), EC 1.1.2.7
   2 H(+) + 2 a reduced cytochrome cL + chloroacetaldehyde ⇌ 2-chloroethanol + 2 Cytochrome cL  (intracellular)
   Genes: MASE_05380 or MASE_15465